Cardiolipin Biosynthesis CL(20:5(5Z,8Z,11Z,14Z,17Z)/22:5(7Z,10Z,13Z,16Z,19Z)/22:5(4Z,7Z,10Z,13Z,16Z)/18:4(6Z,9Z,12Z,15Z)) (SMP0255134)

Organism: Homo sapiens
Category: Metabolite Pathway / Metabolic

Summary:
Cardiolipin (CL) is an important component of the inner mitochondrial membrane where it constitutes about 20% of the total lipid composition. It is essential for the optimal function of numerous enzymes that are involved in mitochondrial energy metabolism (Wikipedia). Cardiolipin biosynthesis occurs mainly in the mitochondria, but there also exists an alternative synthesis route for CDP-diacylglycerol that takes place in the endoplasmic reticulum. This second route may supplement this pathway. All membrane-localized enzymes are coloured dark green in the image. First, dihydroxyacetone phosphate (or glycerone phosphate) from glycolysis is used by the cytosolic enzyme glycerol-3-phosphate dehydrogenase [NAD(+)] to synthesize sn-glycerol 3-phosphate. Second, the mitochondrial outer membrane enzyme glycerol-3-phosphate acyltransferase esterifies an acyl-group to the sn-1 position of sn-glycerol 3-phosphate to form 1-acyl-sn-glycerol 3-phosphate (lysophosphatidic acid or LPA). Third, the enzyme 1-acyl-sn-glycerol-3-phosphate acyltransferase converts LPA into phosphatidic acid (PA or 1,2-diacyl-sn-glycerol 3-phosphate) by esterifying an acyl-group to the sn-2 position of the glycerol backbone. PA is then transferred to the inner mitochondrial membrane to continue cardiolipin synthesis. Fourth, magnesium-dependent phosphatidate cytidylyltransferase catalyzes the conversion of PA into CDP-diacylglycerol. Fifth, CDP-diacylglycerol--glycerol-3-phosphate 3-phosphatidyltransferase synthesizes phosphatidylglycerophosphate (PGP). Sixth, phosphatidylglycerophosphatase and protein-tyrosine phosphatase dephosphorylates PGP to form phosphatidylglycerol (PG). Last, cardiolipin synthase catalyzes the synthesis of cardiolipin by transferring a phosphatidyl group from a second CDP-diacylglycerol to PG. It requires a divalent metal cation cofactor.

Reactions among these elements:
1. Dihydroxyacetone phosphate + NADH => Glycerol 3-phosphate + NAD; enzyme: Glycerol-3-phosphate dehydrogenase [NAD(+)], cytoplasmic (GPD1)
2. Eicosapentaenoyl-CoA + Glycerol 3-phosphate => Coenzyme A + LysoPA(20:5(5Z,8Z,11Z,14Z,17Z)/0:0); enzyme: Glycerol-3-phosphate acyltransferase (GPAM)
3. LysoPA(20:5(5Z,8Z,11Z,14Z,17Z)/0:0) + Clupanodonoyl-CoA => Coenzyme A + PA(20:5(5Z,8Z,11Z,14Z,17Z)/22:5(7Z,10Z,13Z,16Z,19Z)); enzyme: 1-Acyl-sn-glycerol-3-phosphate acyltransferase epsilon

Proteins:
Glycerol-3-phosphate dehydrogenase [NAD(+)], cytoplasmic (GPD1, P21695); 1-Acyl-sn-glycerol-3-phosphate acyltransferase epsilon (AGPAT5, Q9NUQ2); Phosphatidate cytidylyltransferase 2 (CDS2, O95674); CDP-diacylglycerol--glycerol-3-phosphate 3-phosphatidyltransferase, mitochondrial (PGS1, Q32NB8); Phosphatidylglycerophosphatase and protein-tyrosine phosphatase 1 (PTPMT1, Q8WUK0); Cardiolipin synthase (CRLS1, Q9UJA2); Glycerol-3-phosphate acyltransferase

Genes in the diagram:
GPAM

Metabolites:
Clupanodonoyl-CoA; Coenzyme A; Cytidine monophosphate; Cytidine triphosphate; Dihydroxyacetone phosphate; Eicosapentaenoyl-CoA; Glycerol 3-phosphate; Hydrogen Ion; LysoPA(20:5(5Z,8Z,11Z,14Z,17Z)/0:0); NAD; NADH; PA(20:5(5Z,8Z,11Z,14Z,17Z)/22:5(7Z,10Z,13Z,16Z,19Z)); PG(16:0/16:0); Phosphate; Pyrophosphate; Water

References:
PMID 16678169, PMID 21173190, PMID 22409430, PMID 18238778, PMID 24549054, PMID 7772607, PMID 14702039, PMID 17974005